Pathway: Exopolysaccharide biosynthesis - Enterobacter sp. HNDS-6
KEGG pathway enth00543
Organism: Enterobacter sp. HNDS-6 (Prokaryotes > Bacteria > Enterobacteria > Enterobacter)
Derived from the reference map by orthology, which does not show that the pathway is active here.
Only part of this genome's gene assignments is listed here.
Class: Metabolism > Glycan biosynthesis and metabolism

Extracellular polysaccharides or exopolysaccharides (EPS) are diverse macromolecules synthesized by microorganisms and secreted into the surrounding environment. Major parts of biofilms for bacterial communities are formed by exopolysaccharides, such as colonic acid, alginate, Psl polysaccharide, poly-N-acetyl-glucosamine and vibrio polysaccharide. Other examples of EPSs include amylovoran and stewartan in plant-pathogenic bacteria, as well as industrially used xanthan.

Genes:
- cysE (ABFI50_09845): serine O-acetyltransferase [K00640; EC 2.3.1.30]
- wecA (ABFI50_08355): UDP-GlcNAc:undecaprenyl-phosphate/decaprenyl-phosphate GlcNAc-1-phosphate transferase [K02851; EC 2.7.8.33, 2.7.8.35]
- wcaJ (ABFI50_01590): undecaprenyl-phosphate glucose phosphotransferase [K03606; EC 2.7.8.31]
- wcaF (ABFI50_01625): putative colanic acid biosynthesis acetyltransferase WcaF [K03818; EC 2.3.1.-]
- pgaC (ABFI50_05505): poly-beta-1,6-N-acetyl-D-glucosamine synthase [K11936; EC 2.4.1.-]
- wcaE (ABFI50_01630): putative colanic acid biosynthesis glycosyltransferase WcaE [K13683; EC 2.4.-.-]
- wcaC (ABFI50_01640): putative colanic acid biosynthesis glycosyltransferase WcaC [K13684; EC 2.4.-.-]
